Pentose and glucuronate interconversions in Escherichia coli O104 H4 str 11 02093
Subsystem of AGORA2 Escherichia coli O104 H4 str 11 02093, a genome-scale metabolic model of Escherichia coli O104 H4 str 11 02093, version 2.01. It holds 33 reactions and 48 genes.

reaction | equation | compartment | EC | gene rule | PMID
2DDPENGAL: 2-dehydro-3-deoxy-D-pentonate aldolase | 2-Dehydro-3-deoxy-L-pentonate ⇌ glycolaldehyde + Pyruvate | cytosol | - | WP_001198701.1 | -
DHDOFGA: 2-Dehydro-3-deoxy-D-fuconate glycolaldehyde | 2-Dehydro-3-deoxy-D-fuconate ⇌ (R)-lactaldehyde + Pyruvate | cytosol | - | WP_001198701.1 | -
LCARR: lacaldehyde reductase (R-propane-1,2-diol forming) | H+ + (R)-lactaldehyde + NADH ⇌ (R)-propane-1,2-diol + NAD+ | cytosol | 1.1.1.77 | BAE58_RS26325 or WP_000013588.1 | -
LCARRy: Lacaldehyde reductase (R-propane-1,2-diol forming), NADPH | H+ + (R)-lactaldehyde + NADPH ⇌ (R)-propane-1,2-diol + NADP+ | cytosol | 1.1.1.21 | WP_001058807.1 | -
A5PISO: arabinose-5-phosphate isomerase | D-ribulose 5-phosphate(2-) ⇌ D-Arabinose 5-phosphate | cytosol | 5.3.1.13 | BAE58_RS02800 or BAE58_RS26555 | -
ARABDPT: ATP:D-arabinose 5-phosphotransferase | D-Arabinose + ATP ⇌ ADP + D-Arabinose 5-phosphate + H+ | cytosol | - | BAE58_RS05675 | -
ABTLOR: L-Arabitol:NAD+ 1-oxidoreductase | L-arabinitol + NAD+ ⇌ L-arabinose + H+ + NADH | cytosol | - | WP_001058807.1 | -
ABTOXy: L-arabinitol:NADP oxidoreductase | L-arabinitol + NADP+ ⇌ L-arabinose + H+ + NADPH | cytosol | 1.1.1.21 | WP_001058807.1 | -
ARAI: L-arabinose isomerase | L-arabinose ⇌ L-Ribulose | cytosol | 5.3.1.4 | (WP_000151732.1 or BAE58_RS11435) or (WP_001170701.1 or BAE58_RS22510 or BAE58_RS18410) | -
ALTRH: altronate hydrolase | D-Altronate → 2-Dehydro-3-deoxy-D-gluconate + H2O | cytosol | 4.2.1.7 | WP_001199376.1 or BAE58_RS02245 | -
DDGLK: 2-dehydro-3-deoxygluconokinase | 2-Dehydro-3-deoxy-D-gluconate + ATP → 2-Dehydro-3-deoxy-D-gluconate 6-phosphate + ADP + H+ | cytosol | 2.7.1.178, 2.7.1.45 | BAE58_RS04560 | -
DGC3D2: 2-deoxy-D-gluconate 3-dehydrogenase | 2-Dehydro-3-deoxy-D-gluconate + NAD+ ⇌ 2,5-Diketo-3-deoxy-D-gluconate + H+ + NADH | cytosol | - | WP_000603508.1 or BAE58_RS26550 | -
DOGDH: 2-deoxy-D-gluconate 3-dehydrogenase | 2-Deoxy-D-gluconate + NAD+ ⇌ 3-Dehydro-2-deoxy-D-gluconate + H+ + NADH | cytosol | - | BAE58_RS26550 or WP_000603508.1 | -
DRIBI: D ribose aldose ketose isomerase | D-ribose ⇌ D-ribulose | cytosol | - | BAE58_RS08725 | -
GLACOR: L-Galactono-1,4-lactone:oxygen 3-oxidoreductase | L-Galactono-1,4-lactone + O2 ⇌ L-ascorbate + Hydrogen peroxide + H+ | cytosol | - | WP_000853969.1 | -
GLCNOR: D-Gluconate:NAD+ 5-oxidoreductase | D-gluconate + NAD+ ⇌ 5-Dehydro-D-gluconate + H+ + NADH | cytosol | - | WP_000998695.1 | -
GLHAH: D-Galactono-1,4-lactone hydroxyacylhydrolase | gamma-D-Galactonolactone + H2O ⇌ D-Galactonate + H+ | cytosol | - | WP_000635545.1 | -
GLRNTPT: ATP:D-galacturonate 1-phosphotransferase | ATP + D-Galacturonate ⇌ ADP + D-Galacturonate 1-phosphate | cytosol | - | WP_001295424.1 | -
GUI1: glucuronate isomerase (D-glucuronate) | D-glucuronate ⇌ D-Fructuronate | cytosol | 5.3.1.12 | BAE58_RS02250 or WP_000187447.1 | -
MANAO: Mannonate oxidoreductase | D-Mannonate + NAD+ ⇌ D-Fructuronate + H+ + NADH | cytosol | 1.1.1.57 | (WP_000848202.1 or BAE58_RS17855 or WP_000527751.1 or BAE58_RS10700) or WP_000208220.1 | -
GUI2: glucuronate isomerase (D-galacturonate) | D-Galacturonate ⇌ D-Tagaturonate | cytosol | 5.3.1.12 | BAE58_RS02250 or WP_000187447.1 | -
TAGURr: tagaturonate reductase | D-Altronate + NAD+ ⇌ H+ + NADH + D-Tagaturonate | cytosol | 1.1.1.58 | WP_000854624.1 or BAE58_RS17705 | -
KG6PDC: 3-keto-L-gulonate 6-phosphate decarboxylase | 3-keto-L-gulonate-6-phosphate + H+ → CO2 + L-Xylulose 5-phosphate | cytosol | 4.1.1.85 | BAE58_RS09925 | -
RB5PE: L-ribulose-5-phosphate 3-epimerase | L-Ribulose 5-phosphate ⇌ L-Xylulose 5-phosphate | cytosol | 5.1.3.22, 5.-.-.- | 1240771.3.748_38.peg | -
MNNH: D-mannonate hydrolyase | D-Mannonate → 2-Dehydro-3-deoxy-D-gluconate + H2O | cytosol | 4.2.1.8 | WP_000438591.1 or BAE58_RS10695 | -
PRKIN: ATP:D-ribulose-5-phosphate 1-phosphotransferase | ATP + D-ribulose 5-phosphate(2-) ⇌ ADP + H+ + D-Ribulose 1,5-bisphosphate | cytosol | 2.7.1.19 | WP_001274680.1 or BAE58_RS11055 | -
RBP4E: L-ribulose-phosphate 4-epimerase | L-Ribulose 5-phosphate ⇌ D-xylulose 5-phosphate(2-) | cytosol | 5.1.3.4 | BAE58_RS11430 or WP_000888666.1 | -
RMK2: Rhamnulokinase | ATP + L-xylulose ⇌ ADP + H+ + L-Xylulose 1-phosphate | cytosol | 2.7.1.5 | BAE58_RS06800 or WP_000144117.1 | -
UDPG46HL: UDP-glucose 4,6-hydro-lyase (UDP-4-dehydro-6-deoxy-D-glucose-forming) | UDPglucose ⇌ H2O + UDP-4-dehydro-6-deoxy-D-glucose | cytosol | - | BAE58_RS10695 or WP_000438591.1 | -
UDPGDr: UDPglucoseNAD+ oxidoreductase | H2O + 2 NAD+ + UDPglucose ⇌ 3 H+ + 2 NADH + UDP-D-glucuronate | cytosol | 1.1.1.22 | WP_000704855.1 or BAE58_RS22415 | -
XYLI1: xylose isomerase | aldehydo-D-xylose ⇌ D-xylulose | cytosol | 5.3.1.5 | (BAE58_RS04805 or WP_001149592.1) or (WP_000789986.1 or BAE58_RS07470) | -
3DGUR: 3-Dehydro-L-gulonate:NAD+ 2-oxidoreductase | 3-dehydro-L-gulonate + NADP+ ⇌ (4R,5S)-4,5,6-trihydroxy-2,3-dioxohexanoate + H+ + NADPH | cytosol | 1.1.1.130 | BAE58_RS04860 or BAE58_RS04860 | -
DOGULNR: 2,3 dioxo-L-gulonate reductase | (4R,5S)-4,5,6-trihydroxy-2,3-dioxohexanoate + H+ + NADH → 3-dehydro-L-gulonate + NAD+ | cytosol | 1.1.1.- | BAE58_RS04860 or BAE58_RS04860 | -

Genes: WP_001198701.1, BAE58_RS04860, BAE58_RS02800, BAE58_RS26555, WP_001058807.1, WP_001199376.1, BAE58_RS02245, BAE58_RS05675, WP_000151732.1, BAE58_RS11435, WP_001170701.1, BAE58_RS22510, BAE58_RS18410, BAE58_RS04560, WP_000603508.1, BAE58_RS26550, BAE58_RS08725, WP_000853969.1, WP_000998695.1, WP_000635545.1, WP_001295424.1, BAE58_RS02250, WP_000187447.1, BAE58_RS09925, BAE58_RS26325, WP_000013588.1, WP_000848202.1, BAE58_RS17855, WP_000527751.1, BAE58_RS10700, WP_000208220.1, WP_000438591.1, BAE58_RS10695, WP_001274680.1, BAE58_RS11055, 1240771.3.748_38.peg, BAE58_RS11430, WP_000888666.1, BAE58_RS06800, WP_000144117.1, WP_000854624.1, BAE58_RS17705, WP_000704855.1, BAE58_RS22415, BAE58_RS04805, WP_001149592.1, WP_000789986.1, BAE58_RS07470